Metabolic pathways - Yersinia similis (part 6 of 9)
KEGG pathway ysi01100
Organism: Yersinia similis (Prokaryotes > Bacteria > Enterobacteria > Yersinia)
The steps and any description are KEGG's general ones. This genome's genes are matched to them by orthology.

[Further reactions]
2-Oxoadipate <=> (R)-2-Hydroxyglutarate. 2-Oxoadipate + Oxygen <=> (R)-2-Hydroxyglutarate + CO2 (R13011, EC 1.13.11.93). Catalysed by 2-oxoadipate dioxygenase/decarboxylase: BF17_16175.
Hydroxypyruvate <=> D-Glycerate. D-Glycerate + NAD+ <=> Hydroxypyruvate + NADH + H+ (R01388, EC 1.1.1.81). Catalysed by glyoxylate/hydroxypyruvate/2-ketogluconate reductase: BF17_07565; glyoxylate/hydroxypyruvate reductase: ghrA (BF17_19125).
D-Glycerate <=> 2-Phospho-D-glycerate. D-Glycerate + ATP <=> 2-Phospho-D-glycerate + ADP (R08572, EC 2.7.1.165). Catalysed by glycerate 2-kinase: BF17_06935.
2-Phosphoglycolate <=> Glycolate. 2-Phosphoglycolate + H2O <=> Glycolate + Orthophosphate (R01334, EC 3.1.3.18). Catalysed by phosphoglycolate phosphatase: BF17_06575, BF17_15605.
Glyoxylate + L-Glutamate <=> 2-Oxoglutarate + Glycine. Glycine + 2-Oxoglutarate <=> Glyoxylate + L-Glutamate (R00372, EC 2.6.1.-). Catalysed by 2-aminoadipate transaminase: BF17_18465.
Glyoxylate <=> Glycine. L-Alanine + Glyoxylate <=> Pyruvate + Glycine (R00369, EC 2.6.1.-). Catalysed by 2-aminoadipate transaminase: BF17_18465.
Hydroxypyruvate <=> D-Glycerate. D-Glycerate + NADP+ <=> Hydroxypyruvate + NADPH + H+ (R01392, EC 1.1.1.79, 1.1.1.81). Catalysed by glyoxylate/hydroxypyruvate/2-ketogluconate reductase: BF17_07565; glyoxylate/hydroxypyruvate reductase: ghrA.
Uridine <=> alpha-D-Ribose 1-phosphate. Uridine + Orthophosphate <=> Uracil + alpha-D-Ribose 1-phosphate (R01876, EC 2.4.2.2, 2.4.2.3). Catalysed by uridine phosphorylase: BF17_09300; purine/pyrimidine-nucleoside phosphorylase: BF17_12965.
D-Xylulose <=> D-Xylulose 5-phosphate. ATP + D-Xylulose <=> ADP + D-Xylulose 5-phosphate (R01639, EC 2.7.1.17). Catalysed by xylulokinase: BF17_07370, BF17_15600.
Cob(II)yrinate a,c diamide <=> Adenosyl cobyrinate a,c diamide. 2 ATP + 2 Cob(II)yrinate a,c diamide + [Reduced NADPH---hemoprotein reductase] <=> 2 Triphosphate + 2 Adenosyl cobyrinate a,c diamide + [Oxidized NADPH---hemoprotein reductase] (R12184, EC 2.5.1.17). Catalysed by cob(I)alamin adenosyltransferase: BF17_19725.
trans-Cinnamate <=> cis-3-(3-Carboxyethenyl)-3,5-cyclohexadiene-1,2-diol. trans-Cinnamate + Oxygen + NADH + H+ <=> cis-3-(3-Carboxyethenyl)-3,5-cyclohexadiene-1,2-diol + NAD+ (R06783, EC 1.14.12.19). Catalysed by 3-phenylpropionate/trans-cinnamate dioxygenase ferredoxin reductase component: BF17_03535.
5-Carboxy-2-pentenoyl-CoA <=> (3S)-3-Hydroxyadipyl-CoA. 5-Carboxy-2-pentenoyl-CoA + H2O <=> (3S)-3-Hydroxyadipyl-CoA (R06942, EC 4.2.1.17). Catalysed by 3-hydroxyacyl-CoA dehydrogenase / enoyl-CoA hydratase / 3-hydroxybutyryl-CoA epimerase / enoyl-CoA isomerase: fadB.
(3S)-3-Hydroxyadipyl-CoA <=> 3-Oxoadipyl-CoA. (3S)-3-Hydroxyadipyl-CoA + NAD+ <=> 3-Oxoadipyl-CoA + NADH + H+ (R06941, EC 1.1.1.35). Catalysed by 3-hydroxyacyl-CoA dehydrogenase / enoyl-CoA hydratase / 3-hydroxybutyryl-CoA epimerase / enoyl-CoA isomerase: fadB.
3-Oxoadipyl-CoA <=> Succinyl-CoA. Succinyl-CoA + Acetyl-CoA <=> CoA + 3-Oxoadipyl-CoA (R00829, EC 2.3.1.16). Catalysed by acetyl-CoA acyltransferase: fadA, BF17_22655.
Coproporphyrin III <=> Fe-coproporphyrin III. Fe-coproporphyrin III + 2 H+ <=> Coproporphyrin III + Fe2+ (R11329, EC 4.99.1.9). Catalysed by protoporphyrin/coproporphyrin ferrochelatase: BF17_13390.
L-Leucine <=> 4-Methyl-2-oxopentanoate. L-Leucine + 2-Oxoglutarate <=> 4-Methyl-2-oxopentanoate + L-Glutamate (R01090, EC 2.6.1.42). Catalysed by branched-chain amino acid aminotransferase: BF17_08675.
Oxaloacetate <=> L-Aspartate. L-Aspartate + 2-Oxoglutarate <=> Oxaloacetate + L-Glutamate (R00355, EC 2.6.1.1). Catalysed by aspartate aminotransferase: BF17_16285.
Pyruvate <=> L-Alanine. L-Alanine + 2-Oxoglutarate <=> Pyruvate + L-Glutamate (R00258, EC 2.6.1.2). Catalysed by alanine-synthesizing transaminase: BF17_22400.
N-Acetyl-L-citrulline <=> L-Citrulline. N-Acetyl-L-citrulline + H2O <=> Acetate + L-Citrulline (R09107, EC 3.5.1.16). Catalysed by acetylornithine deacetylase: BF17_08495.
Anthraniloyl-CoA <=> 2-Methylquinolin-4-ol. Anthraniloyl-CoA + 2 Malonyl-CoA <=> 2-Methylquinolin-4-ol + 3 CO2 + 3 CoA (R12049, EC 2.3.1.-). Catalysed by acyl carrier protein: BF17_21740.
Indoleglycerol phosphate <=> Indole. Indoleglycerol phosphate <=> Indole + D-Glyceraldehyde 3-phosphate (R02340, EC 4.2.1.20). Catalysed by tryptophan synthase alpha chain: BF17_19670; tryptophan synthase beta chain: BF17_19675.
Acetate <=> Acetyl-CoA. ATP + Acetate + CoA <=> AMP + Diphosphate + Acetyl-CoA (R00235, EC 6.2.1.1). Catalysed by acetyl-CoA synthetase: BF17_09655.
CO2 <=> Formate. CO2 + Hydrogen <=> Formate (R12754, EC 1.17.98.5). Catalysed by formate dehydrogenase (hydrogenase) / hydrogen-dependent carbon dioxide reductase: BF17_10185.
5,10-Methylenetetrahydrofolate <=> 5-Methyltetrahydrofolate. 5-Methyltetrahydrofolate + NAD+ <=> 5,10-Methylenetetrahydrofolate + NADH + H+ (R07168, EC 1.5.1.54). Catalysed by methylenetetrahydrofolate reductase (NADH): metF (BF17_08485), BF17_09840.
Thiamin monophosphate <=> Thiamine. Thiamin monophosphate + H2O <=> Thiamine + Orthophosphate (R02135, EC 3.1.3.1, 3.1.3.100). Catalysed by alkaline phosphatase: BF17_20170; ribosome biogenesis GTPase / thiamine phosphate phosphatase: BF17_10285.
L-Tryptophan <=> Tryptamine. L-Tryptophan <=> Tryptamine + CO2 (R00685, EC 4.1.1.105, 4.1.1.28). Catalysed by aromatic-L-amino-acid/L-tryptophan decarboxylase: BF17_15105.
(S)-Allantoin <=> Allantoate. (S)-Allantoin + H2O <=> Allantoate (R02425, EC 3.5.2.5). Catalysed by allantoinase: BF17_01255.
L-Threonine <=> 2-Oxobutanoate. L-Threonine <=> 2-Oxobutanoate + Ammonia (R00996, EC 4.3.1.19). Catalysed by threonine dehydratase: BF17_07620, BF17_08685.
(Gal)1 (GlcNAc)2 (S)1 <=> (Gal)1 (GlcNAc)1 (S)1. G13074 + H2O <=> G01391 + N-Acetyl-D-glucosamine (R07809, EC 3.2.1.52). Catalysed by hexosaminidase: BF17_14195.
(Gal)1 (GlcNAc)2 (S)2 <=> (Gal)1 (GlcNAc)1 (S)1. G13073 + H2O <=> G01391 + N-Acetyl-D-glucosamine 6-sulfate (R07810, EC 3.2.1.52). Catalysed by hexosaminidase: BF17_14195.
7,8-Dihydroneopterin 3'-triphosphate <=> 6-Pyruvoyltetrahydropterin. 7,8-Dihydroneopterin 3'-triphosphate <=> 6-Pyruvoyltetrahydropterin + Triphosphate (R04286, EC 4.2.3.12). Catalysed by 6-pyruvoyltetrahydropterin/6-carboxytetrahydropterin synthase: BF17_12095.
N-Acetyl-D-mannosamine <=> N-Acetyl-D-mannosamine 6-phosphate. ATP + N-Acetyl-D-mannosamine <=> ADP + N-Acetyl-D-mannosamine 6-phosphate (R02705, EC 2.7.1.60). Catalysed by N-acylmannosamine kinase: BF17_23205.
L-Tyrosine <=> Tyramine. L-Tyrosine <=> Tyramine + CO2 (R00736, EC 4.1.1.28). Catalysed by aromatic-L-amino-acid/L-tryptophan decarboxylase: BF17_15105.
Ammonia <=> L-Glutamine. ATP + L-Glutamate + Ammonia <=> ADP + Orthophosphate + L-Glutamine (R00253, EC 6.3.1.2). Catalysed by glutamine synthetase: glnA (BF17_07985).
(2R)-3-Sulfolactate <=> 3-Sulfopyruvate. (2R)-3-Sulfolactate + NAD+ <=> 3-Sulfopyruvate + NADH + H+ (R07136, EC 1.1.1.37). Catalysed by malate dehydrogenase: BF17_10515.
3-Oxopropanoate <=> Acetyl-CoA. 3-Oxopropanoate + CoA + NAD+ <=> Acetyl-CoA + CO2 + NADH + H+ (R00705, EC 1.2.1.18, 1.2.1.27). Catalysed by malonate-semialdehyde dehydrogenase (acetylating) / methylmalonate-semialdehyde dehydrogenase: BF17_13890.
3-Oxopropanoate <=> Acetyl-CoA. 3-Oxopropanoate + CoA + NADP+ <=> Acetyl-CoA + CO2 + NADPH + H+ (R00706, EC 1.2.1.18). Catalysed by malonate-semialdehyde dehydrogenase (acetylating) / methylmalonate-semialdehyde dehydrogenase: BF17_13890.
O-Phospho-L-homoserine <=> L-Threonine. O-Phospho-L-homoserine + H2O <=> L-Threonine + Orthophosphate (R01466, EC 4.2.3.1). Catalysed by threonine synthase: BF17_11300.
Reduced FMN <=> FMN. Reduced FMN + NAD+ <=> FMN + NADH + H+ (R05705, EC 1.5.1.41). Catalysed by NAD(P)H-flavin reductase: fre (BF17_09375).
1-Dephospho-KDO2-lipid A <=> 1-PEtN-KDO2-lipid A. Phosphatidylethanolamine + 1-Dephospho-KDO2-lipid A <=> Diacylglycerol + 1-PEtN-KDO2-lipid A (R12202, EC 2.7.8.43). Catalysed by lipid A ethanolaminephosphotransferase: BF17_20530.
L-Serine <=> Pyruvate. L-Serine <=> Pyruvate + Ammonia (R00220, EC 4.3.1.19). Catalysed by threonine dehydratase: BF17_07620, BF17_08685.
8-Amino-7-(carboxyamino)nonanoate <=> Dethiobiotin. 8-Amino-7-(carboxyamino)nonanoate + ATP <=> Dethiobiotin + ADP + Orthophosphate (R12934, EC 6.3.3.3). Catalysed by dethiobiotin synthetase: BF17_14820, BF17_20015.
Decaprenol phosphate + UDP-N-acetyl-D-glucosamine <=> GlcNAc-pyrophosphoryldecaprenol. UDP-N-acetyl-D-glucosamine + Decaprenol phosphate <=> UMP + GlcNAc-pyrophosphoryldecaprenol (R12075, EC 2.7.8.35). Catalysed by UDP-GlcNAc:undecaprenyl-phosphate/decaprenyl-phosphate GlcNAc-1-phosphate transferase: BF17_08835.
S-Adenosyl-L-methionine <=> S-Adenosyl-L-homocysteine. S-Adenosyl-L-methionine + DNA cytosine <=> S-Adenosyl-L-homocysteine + 5-Methylcytosine in DNA (R04858, EC 2.1.1.37). Catalysed by DNA (cytosine-5)-methyltransferase 1: BF17_18140.
1D-myo-Inositol 3-phosphate <=> myo-Inositol. 1D-myo-Inositol 3-phosphate + H2O <=> myo-Inositol + Orthophosphate (R01187, EC 3.1.3.25). Catalysed by myo-inositol-1(or 4)-monophosphatase: BF17_00685.
L-Arginine <=> Agmatine. L-Arginine <=> Agmatine + CO2 (R00566, EC 4.1.1.19). Catalysed by arginine decarboxylase: BF17_15140; arginine decarboxylase: BF17_02310.
5-Hydroxy-L-tryptophan <=> Serotonin. 5-Hydroxy-L-tryptophan <=> Serotonin + CO2 (R02701, EC 4.1.1.28). Catalysed by aromatic-L-amino-acid/L-tryptophan decarboxylase: BF17_15105.
3,4-Dihydroxy-L-phenylalanine <=> Dopamine. 3,4-Dihydroxy-L-phenylalanine <=> Dopamine + CO2 (R02080, EC 4.1.1.28). Catalysed by aromatic-L-amino-acid/L-tryptophan decarboxylase: BF17_15105.
(S)-Malate <=> Pyruvate + CO2. (S)-Malate + NADP+ <=> Pyruvate + CO2 + NADPH + H+ (R00216, EC 1.1.1.40). Catalysed by malate dehydrogenase (oxaloacetate-decarboxylating)(NADP+): BF17_23290.
sn-Glycerol 3-phosphate <=> 1-Acyl-sn-glycerol 3-phosphate. sn-Glycerol 3-phosphate + Acyl-CoA <=> 1-Acyl-sn-glycerol 3-phosphate + CoA (R00851, EC 2.3.1.15). Catalysed by glycerol-3-phosphate O-acyltransferase: BF17_09945.
(S)-1-Pyrroline-5-carboxylate <=> L-Proline. L-Proline + NAD+ <=> (S)-1-Pyrroline-5-carboxylate + NADH + H+ (R01248, EC 1.5.1.2). Catalysed by pyrroline-5-carboxylate reductase: BF17_02370.
1,6-Anhydro-N-acetyl-beta-muramate <=> N-Acetylmuramic acid 6-phosphate. ATP + 1,6-Anhydro-N-acetyl-beta-muramate + H2O <=> ADP + N-Acetylmuramic acid 6-phosphate (R12755, EC 2.7.1.170). Catalysed by anhydro-N-acetylmuramic acid kinase: anmK (BF17_20505).
Succinate semialdehyde <=> Succinate. Succinate semialdehyde + NAD+ + H2O <=> Succinate + NADH + H+ (R00713, EC 1.2.1.16). Catalysed by succinate-semialdehyde dehydrogenase / glutarate-semialdehyde dehydrogenase: BF17_15595.
Succinate semialdehyde <=> Succinate. Succinate semialdehyde + NADP+ + H2O <=> Succinate + NADPH + H+ (R00714, EC 1.2.1.16, 1.2.1.79). Catalysed by succinate-semialdehyde dehydrogenase / glutarate-semialdehyde dehydrogenase: BF17_15595.
Prephenate <=> L-Arogenate. Oxaloacetate + L-Arogenate <=> L-Aspartate + Prephenate (R01731, EC 2.6.1.57). Catalysed by aromatic-amino-acid transaminase: BF17_09990.
alpha-D-Glucose 6-phosphate <=> D-Glucose 1-phosphate. D-Glucose 1-phosphate <=> alpha-D-Glucose 6-phosphate (R00959, EC 5.4.2.2). Catalysed by phosphoglucomutase: BF17_01040.
Pectin <=> Pectate. Pectin + n H2O <=> n Methanol + Pectate (R02362, EC 3.1.1.11). Catalysed by pectinesterase: BF17_11105.
L-Ornithine <=> D-Ornithine (R00672, EC 5.1.1.10). Catalysed by amino-acid racemase: BF17_22580; amino-acid racemase: BF17_21115.
L-Arogenate <=> L-Phenylalanine. L-Arogenate <=> L-Phenylalanine + H2O + CO2 (R00691, EC 4.2.1.51, 4.2.1.91). Catalysed by cyclohexadienyl dehydratase: BF17_12295; chorismate mutase / prephenate dehydratase: pheA.
N-Acetyl-D-glucosamine <=> N-Acetyl-D-glucosamine 6-phosphate. ATP + N-Acetyl-D-glucosamine <=> ADP + N-Acetyl-D-glucosamine 6-phosphate (R01201, EC 2.7.1.59). Catalysed by N-acetylglucosamine kinase: BF17_21625.
L-Ornithine <=> Putrescine. L-Ornithine <=> Putrescine + CO2 (R00670, EC 4.1.1.17). Catalysed by ornithine decarboxylase: BF17_02460.
N-Acylsphingosine <=> Glucosylceramide. UDP-glucose + N-Acylsphingosine <=> UDP + Glucosylceramide (R01497, EC 2.4.1.80). Catalysed by ceramide glucosyltransferase: BF17_18750.
Hexadecanoic acid <=> Palmitoyl-CoA. ATP + Hexadecanoic acid + CoA <=> AMP + Palmitoyl-CoA + Diphosphate (R01280, EC 6.2.1.3). Catalysed by long-chain-fatty-acid---CoA ligase: BF17_11660, BF17_19320.
Ubiquinone + NADH + H+ => Ubiquinol + NAD+. Ubiquinone + NADH + H+ + 4 H+ <=> Ubiquinol + NAD+ + 4 H+ (R11945, EC 7.1.1.2). Catalysed by NADH-quinone oxidoreductase subunit A: BF17_22385; NADH-quinone oxidoreductase subunit E: BF17_22365; NADH-quinone oxidoreductase subunit F: BF17_22360; NADH-quinone oxidoreductase subunit G: BF17_22355; NADH-quinone oxidoreductase subunit H: BF17_22350; NADH-quinone oxidoreductase subunit I: BF17_22345; NADH-quinone oxidoreductase subunit J: BF17_22340; NADH-quinone oxidoreductase subunit K: BF17_22335; NADH-quinone oxidoreductase subunit L: BF17_22330; NADH-quinone oxidoreductase subunit M: BF17_22325; NADH-quinone oxidoreductase subunit N: BF17_22320; NADH-quinone oxidoreductase subunit C/D: BF17_22370.
D-Ribose 5-phosphate <=> 5-Phospho-alpha-D-ribose 1-diphosphate. ATP + D-Ribose 5-phosphate <=> AMP + 5-Phospho-alpha-D-ribose 1-diphosphate (R01049, EC 2.7.6.1). Catalysed by ribose-phosphate pyrophosphokinase: BF17_19045.
2-Oxoadipate <=> Glutaryl-CoA. 2-Oxoadipate + CoA + NAD+ <=> Glutaryl-CoA + CO2 + NADH + H+ (R01933, EC 1.2.1.-). Catalysed by dihydrolipoyl dehydrogenase: BF17_08545, BF17_11855; 2-oxoglutarate dehydrogenase E2 component (dihydrolipoamide succinyltransferase): BF17_14590.
Cadaverine <=> N-Hydroxycadaverine. Cadaverine + FADH2 + Oxygen <=> N-Hydroxycadaverine + FAD + H2O (R13598, EC 1.14.13.-). Catalysed by putrescine/cadaverine/1,3-diaminopropane N-hydroxylase: BF17_17060.
Malonyl-[acyl-carrier protein] + Hexadecanoyl-[acp] <=> 3-Oxostearoyl-[acp]. Hexadecanoyl-[acp] + Malonyl-[acyl-carrier protein] <=> 3-Oxostearoyl-[acp] + Acyl-carrier protein + CO2 (R07762, EC 2.3.1.179, 2.3.1.41). Catalysed by 3-oxoacyl-[acyl-carrier-protein] synthase I: BF17_16825, BF17_22590; 3-oxoacyl-[acyl-carrier-protein] synthase II: BF17_16355, BF17_21735.
3-Oxostearoyl-[acp] <=> (3R)-3-Hydroxyoctadecanoyl-[acyl-carrier protein]. 3-Oxostearoyl-[acp] + NADPH + H+ <=> (3R)-3-Hydroxyoctadecanoyl-[acyl-carrier protein] + NADP+ (R07763, EC 1.1.1.100). Catalysed by 3-oxoacyl-[acyl-carrier protein] reductase: BF17_16830, fabG.
(3R)-3-Hydroxyoctadecanoyl-[acyl-carrier protein] <=> (2E)-Octadecenoyl-[acp]. (3R)-3-Hydroxyoctadecanoyl-[acyl-carrier protein] <=> (2E)-Octadecenoyl-[acp] + H2O (R07764, EC 2.3.1.-, 4.2.1.-). Catalysed by 3-hydroxyacyl-[acyl-carrier-protein] dehydratase: BF17_01440, BF17_16820.
Octanoic acid <=> [Lipoyl-carrier protein E2]-N6-octanoyl-L-lysine. ATP + Octanoic acid + Lipoyl-carrier protein E2 <=> [Lipoyl-carrier protein E2]-N6-octanoyl-L-lysine + AMP + Diphosphate (R12429, EC 6.3.1.20). Catalysed by lipoate---protein ligase: lplA (BF17_20710).
Retinol <=> Retinal. Retinol + NAD+ <=> Retinal + NADH + H+ (R02124, EC 1.1.1.1). Catalysed by S-(hydroxymethyl)glutathione dehydrogenase / alcohol dehydrogenase: BF17_16935.
CoA <=> Acyl-carrier protein. CoA + Apo-[acyl-carrier protein] <=> Adenosine 3',5'-bisphosphate + Acyl-carrier protein (R01625, EC 2.7.8.7). Catalysed by holo-[acyl-carrier protein] synthase: acpS (BF17_00820); enterobactin synthetase component D / holo-[acyl-carrier protein] synthase: BF17_17320.
Acyl-carrier protein <=> Pantetheine 4'-phosphate. Acyl-carrier protein + H2O <=> Pantetheine 4'-phosphate + Apo-[acyl-carrier protein] (R01623, EC 3.1.4.14). Catalysed by acyl carrier protein phosphodiesterase: BF17_13035.
Pantetheine 4'-phosphate <=> Dephospho-CoA. Dephospho-CoA + H2O <=> Pantetheine 4'-phosphate + AMP (R03036, EC 3.6.1.9). Catalysed by nucleoside triphosphate diphosphatase: mazG (BF17_12070).
(S)-3-Hydroxybutanoyl-CoA <=> (R)-3-Hydroxybutanoyl-CoA (R03276, EC 5.1.2.3). Catalysed by 3-hydroxyacyl-CoA dehydrogenase / enoyl-CoA hydratase / 3-hydroxybutyryl-CoA epimerase / enoyl-CoA isomerase: fadB.
Crotonoyl-CoA <=> Butanoyl-CoA. Butanoyl-CoA + NAD+ <=> Crotonoyl-CoA + NADH + H+ (R01171, EC 1.3.1.44). Catalysed by enoyl-[acyl-carrier protein] reductase / trans-2-enoyl-CoA reductase (NAD+): BF17_07690.
Propanoyl-CoA <=> Propanoyl phosphate. Propanoyl-CoA + Orthophosphate <=> Propanoyl phosphate + CoA (R00921, EC 2.3.1.8). Catalysed by phosphate acetyltransferase: BF17_22440.
Propanoyl-CoA <=> 2-Methylacetoacetyl-CoA. Propanoyl-CoA + Acetyl-CoA <=> CoA + 2-Methylacetoacetyl-CoA (R00927, EC 2.3.1.16). Catalysed by acetyl-CoA acyltransferase: fadA, BF17_22655.
2,5-Dichloro-4-oxohex-2-enedioate <=> 2,5-Dichloro-carboxymethylenebut-2-en-4-olide. 2,5-Dichloro-carboxymethylenebut-2-en-4-olide + H2O <=> 2,5-Dichloro-4-oxohex-2-enedioate (R06835, EC 3.1.1.45). Catalysed by carboxymethylenebutenolidase: BF17_09295.
Fumarate <=> L-Aspartate. L-Aspartate <=> Fumarate + Ammonia (R00490, EC 4.3.1.1). Catalysed by aspartate ammonia-lyase: aspA (BF17_10205).
L-Glutamate <=> L-Glutamine. L-Glutamine + H2O <=> L-Glutamate + Ammonia (R00256, EC 3.5.1.2, 6.3.5.5). Catalysed by glutaminase: BF17_02405, BF17_18495; carbamoyl-phosphate synthase large subunit: carB; carbamoyl-phosphate synthase small subunit: BF17_11390.
2-Oxoglutaramate <=> 2-Oxoglutarate. 2-Oxoglutaramate + H2O <=> 2-Oxoglutarate + Ammonia (R00269, EC 3.5.1.3). Catalysed by omega-amidase: BF17_12755.
L-Glutamate <=> D-Glutamate (R00260, EC 5.1.1.3). Catalysed by glutamate racemase: BF17_08585.
2-Oxoglutarate <=> L-Glutamate. 2 L-Glutamate + NADP+ <=> L-Glutamine + 2-Oxoglutarate + NADPH + H+ (R00114, EC 1.4.1.13). Catalysed by glutamate synthase (NADPH) large chain: gltB; glutamate synthase (NADPH) small chain: BF17_05085.
L-Glutamate <=> (S)-1-Pyrroline-5-carboxylate. (S)-1-Pyrroline-5-carboxylate + NAD+ + 2 H2O <=> L-Glutamate + NADH + H+ (R00707, EC 1.2.1.88). Catalysed by RHH-type transcriptional regulator, proline utilization regulon repressor / proline dehydrogenase / delta 1-pyrroline-5-carboxylate dehydrogenase: putA.
Glyoxylate <=> Glycolate. Glycolate + NADP+ <=> Glyoxylate + NADPH + H+ (R00465, EC 1.1.1.79). Catalysed by glyoxylate/hydroxypyruvate/2-ketogluconate reductase: BF17_07565; glyoxylate/hydroxypyruvate reductase: ghrA.
(4R)-4-Hydroxy-2-oxoglutarate <=> L-erythro-4-Hydroxyglutamate. L-erythro-4-Hydroxyglutamate + 2-Oxoglutarate <=> (4R)-4-Hydroxy-2-oxoglutarate + L-Glutamate (R05052, EC 2.6.1.1). Catalysed by aspartate aminotransferase: BF17_16285.
L-erythro-4-Hydroxyglutamate <=> L-1-Pyrroline-3-hydroxy-5-carboxylate. L-1-Pyrroline-3-hydroxy-5-carboxylate + NAD+ + 2 H2O <=> L-erythro-4-Hydroxyglutamate + NADH + H+ (R04444, EC 1.2.1.88). Catalysed by RHH-type transcriptional regulator, proline utilization regulon repressor / proline dehydrogenase / delta 1-pyrroline-5-carboxylate dehydrogenase: putA.
L-erythro-4-Hydroxyglutamate <=> L-1-Pyrroline-3-hydroxy-5-carboxylate. L-1-Pyrroline-3-hydroxy-5-carboxylate + NADP+ + 2 H2O <=> L-erythro-4-Hydroxyglutamate + NADPH + H+ (R04445, EC 1.2.1.88). Catalysed by RHH-type transcriptional regulator, proline utilization regulon repressor / proline dehydrogenase / delta 1-pyrroline-5-carboxylate dehydrogenase: putA.
L-erythro-4-Hydroxyglutamate <=> L-4-Hydroxyglutamate semialdehyde. L-erythro-4-Hydroxyglutamate + NADH + H+ <=> L-4-Hydroxyglutamate semialdehyde + NAD+ + H2O (R05051, EC 1.2.1.88). Catalysed by RHH-type transcriptional regulator, proline utilization regulon repressor / proline dehydrogenase / delta 1-pyrroline-5-carboxylate dehydrogenase: putA.
Pyridoxine <=> Pyridoxine phosphate. ATP + Pyridoxine <=> ADP + Pyridoxine phosphate (R01909, EC 2.7.1.35). Catalysed by pyridoxine kinase: BF17_20485.
Glycine <=> L-2-Amino-3-oxobutanoic acid. Acetyl-CoA + Glycine <=> CoA + L-2-Amino-3-oxobutanoic acid (R00371, EC 2.3.1.29). Catalysed by glycine C-acetyltransferase: BF17_08215.
Glycine <=> L-Threonine. L-Threonine <=> Glycine + Acetaldehyde (R00751, EC 4.1.2.48). Catalysed by threonine aldolase: BF17_15965.
L-Threonine <=> L-2-Amino-3-oxobutanoic acid. L-Threonine + NAD+ <=> L-2-Amino-3-oxobutanoic acid + NADH + H+ (R01465, EC 1.1.1.103). Catalysed by threonine 3-dehydrogenase: tdh (BF17_08220).
Ammonia <=> Hydroxylamine. Ammonia + NAD+ + H2O <=> Hydroxylamine + NADH + H+ (R00143, EC 1.7.99.1). Catalysed by hydroxylamine reductase: BF17_15980.
Carbamoyl phosphate + Oxamate <=> Oxalureate. Carbamoyl phosphate + Oxamate <=> Orthophosphate + Oxalureate (R02937, EC 2.1.3.5). Catalysed by oxamate carbamoyltransferase: BF17_12710.
Pyruvate <=> (S)-Lactate. (S)-Lactate + 2 Ferricytochrome c <=> Pyruvate + 2 Ferrocytochrome c + 2 H+ (R00196, EC 1.1.2.3). Catalysed by L-lactate dehydrogenase (cytochrome): lldD (BF17_17260).
Acetate <=> Acetyl adenylate. ATP + Acetate <=> Diphosphate + Acetyl adenylate (R00316, EC 6.2.1.1). Catalysed by acetyl-CoA synthetase: BF17_09655.
Acetyl adenylate <=> Acetyl-CoA. Acetyl adenylate + CoA <=> AMP + Acetyl-CoA (R00236, EC 6.2.1.1). Catalysed by acetyl-CoA synthetase: BF17_09655.
Methylphosphonate <=> alpha-D-Ribose 1-methylphosphonate 5-triphosphate. ATP + Methylphosphonate <=> alpha-D-Ribose 1-methylphosphonate 5-triphosphate + Adenine (R10185, EC 2.7.8.37). Catalysed by alpha-D-ribose 1-methylphosphonate 5-triphosphate synthase subunit PhnL: BF17_10790; alpha-D-ribose 1-methylphosphonate 5-triphosphate synthase subunit PhnI: BF17_10805; alpha-D-ribose 1-methylphosphonate 5-triphosphate synthase subunit PhnH: phnH (BF17_10810); alpha-D-ribose 1-methylphosphonate 5-triphosphate synthase subunit PhnG: BF17_10815.
alpha-D-Ribose 1-methylphosphonate 5-triphosphate <=> alpha-D-Ribose 1-methylphosphonate 5-phosphate. alpha-D-Ribose 1-methylphosphonate 5-triphosphate + H2O <=> alpha-D-Ribose 1-methylphosphonate 5-phosphate + Diphosphate (R10186, EC 3.6.1.63). Catalysed by alpha-D-ribose 1-methylphosphonate 5-triphosphate diphosphatase: BF17_10785.
alpha-D-Ribose 1-methylphosphonate 5-phosphate <=> alpha-D-Ribose 1,2-cyclic phosphate 5-phosphate. alpha-D-Ribose 1-methylphosphonate 5-phosphate + S-Adenosyl-L-methionine + Reduced acceptor <=> alpha-D-Ribose 1,2-cyclic phosphate 5-phosphate + Methane + L-Methionine + 5'-Deoxyadenosine + Acceptor (R10204, EC 4.7.1.1). Catalysed by alpha-D-ribose 1-methylphosphonate 5-phosphate C-P lyase: BF17_10800.
alpha-D-Ribose 1,2-cyclic phosphate 5-phosphate <=> D-Ribose 1,5-bisphosphate. alpha-D-Ribose 1,2-cyclic phosphate 5-phosphate + H2O <=> D-Ribose 1,5-bisphosphate (R10205, EC 3.1.4.55). Catalysed by phosphoribosyl 1,2-cyclic phosphate phosphodiesterase: phnP (BF17_10775).
D-Ribose 1,5-bisphosphate <=> 5-Phospho-alpha-D-ribose 1-diphosphate. D-Ribose 1,5-bisphosphate + ATP <=> 5-Phospho-alpha-D-ribose 1-diphosphate + ADP (R06836, EC 2.7.4.23). Catalysed by ribose 1,5-bisphosphokinase: BF17_10780.
Acetyl phosphate <=> Acetate. Acetyl phosphate + H2O <=> Acetate + Orthophosphate (R00317, EC 3.6.1.7). Catalysed by acylphosphatase: BF17_16800.
Pyruvate <=> Acetyl-CoA. Acetyl-CoA + Formate <=> CoA + Pyruvate (R00212, EC 2.3.1.54). Catalysed by formate C-acetyltransferase: BF17_16100.
Pyruvate <=> (R)-Lactate. (R)-Lactate + NAD+ <=> Pyruvate + NADH + H+ (R00704, EC 1.1.1.28). Catalysed by D-lactate dehydrogenase (quinone): BF17_15025.
Pyruvate <=> L-Cysteine. L-Cysteine + H2O <=> Hydrogen sulfide + Pyruvate + Ammonia (R00782, EC 4.4.1.13). Catalysed by cysteine-S-conjugate beta-lyase: BF17_04105; cysteine-S-conjugate beta-lyase: BF17_20070, BF17_23145.
L-Cystine <=> Thiocysteine. L-Cystine + H2O <=> Pyruvate + Ammonia + Thiocysteine (R02408, EC 4.4.1.13). Catalysed by cysteine-S-conjugate beta-lyase: BF17_04105; cysteine-S-conjugate beta-lyase: BF17_20070, BF17_23145.
L-Cysteate <=> 3-Sulfopyruvate. L-Cysteate + 2-Oxoglutarate <=> 3-Sulfopyruvate + L-Glutamate (R02433, EC 2.6.1.1). Catalysed by aspartate aminotransferase: BF17_16285.
D-Alanine <=> D-Alanyl-D-alanine. ATP + 2 D-Alanine <=> ADP + Orthophosphate + D-Alanyl-D-alanine (R01150, EC 6.3.2.4). Catalysed by D-alanine-D-alanine ligase: ddl (BF17_11740).
Pyruvate <=> Mercaptopyruvate. Mercaptopyruvate + Thioredoxin <=> Hydrogen sulfide + Pyruvate + Thioredoxin disulfide (R03105, EC 2.8.1.2). Catalysed by thiosulfate/3-mercaptopyruvate sulfurtransferase: sseA (BF17_15110).
L-Cysteine <=> D-Cysteine (R00903, EC 5.1.1.10). Catalysed by amino-acid racemase: BF17_22580; amino-acid racemase: BF17_21115.
D-Cysteine <=> Pyruvate. D-Cysteine + H2O <=> Hydrogen sulfide + Ammonia + Pyruvate (R01874, EC 4.4.1.15). Catalysed by D-cysteine desulfhydrase: BF17_17850.
Pyruvate <=> Acetate. Pyruvate + Ubiquinone + H2O <=> Acetate + Ubiquinol + CO2 (R03145, EC 1.2.5.1). Catalysed by pyruvate dehydrogenase (quinone): BF17_15970.
3-Sulfinylpyruvate <=> 3-Sulfino-L-alanine. 3-Sulfino-L-alanine + 2-Oxoglutarate <=> 3-Sulfinylpyruvate + L-Glutamate (R02619, EC 2.6.1.1). Catalysed by aspartate aminotransferase: BF17_16285.
L-Cysteine + [Enzyme]-cysteine <=> [Enzyme]-S-sulfanylcysteine. [Enzyme]-cysteine + L-Cysteine <=> [Enzyme]-S-sulfanylcysteine + L-Alanine (R07460, EC 2.8.1.7). Catalysed by cysteine desulfurase: BF17_00670, BF17_19370.
Pyruvate <=> (R)-Lactate. (R)-Lactate + Quinone <=> Pyruvate + Hydroquinone (R11591, EC 1.1.5.12). Catalysed by D-lactate dehydrogenase (quinone): BF17_15025.
Mercaptopyruvate <=> L-Cysteine. L-Cysteine + 2-Oxoglutarate <=> Mercaptopyruvate + Glutamate (R00896, EC 2.6.1.1). Catalysed by aspartate aminotransferase: BF17_16285.
Methylglyoxal <=> Hydroxyacetone. Methylglyoxal + NADPH + H+ <=> Hydroxyacetone + NADP+ (R02528, EC 1.1.1.-). Catalysed by NADP-dependent alcohol dehydrogenase: BF17_04125.
Phosphoenolpyruvate <=> Pyruvate. Nucleoside triphosphate + Pyruvate <=> NDP + Phosphoenolpyruvate (R02320, EC 2.7.1.40). Catalysed by pyruvate kinase: BF17_19270, BF17_20625.
Oxaloacetate <=> L-Aspartate. L-Aspartate + H2O + Oxygen <=> Oxaloacetate + Ammonia + Hydrogen peroxide (R00357, EC 1.4.3.16). Catalysed by L-aspartate oxidase: BF17_00880.
2-Oxoglutarate <=> Succinyl-CoA. 2-Oxoglutarate + CoA + NAD+ <=> Succinyl-CoA + CO2 + NADH + H+ (R08549, EC 1.2.1.105). Catalysed by 2-oxoglutarate dehydrogenase E1 component: BF17_14585; dihydrolipoyl dehydrogenase: BF17_08545, BF17_11855; 2-oxoglutarate dehydrogenase E2 component (dihydrolipoamide succinyltransferase): BF17_14590.
D-Glutamate <=> D-Glutamine. D-Glutamine + H2O <=> D-Glutamate + Ammonia (R01579, EC 3.5.1.2). Catalysed by glutaminase: BF17_02405, BF17_18495.
L-Glutamine <=> D-Glutamine (R00579, EC 5.1.1.10). Catalysed by amino-acid racemase: BF17_22580; amino-acid racemase: BF17_21115.
(3S)-Citramalyl-CoA <=> Itaconyl-CoA. (3S)-Citramalyl-CoA <=> Itaconyl-CoA + H2O (R02491, EC 4.2.1.56). Catalysed by itaconyl-CoA hydratase: BF17_18435.
